Chondroitin sulfate degradation in Homo sapiens
Subsystem of ecModel_batch (SysBioChalmers/EnzymeConstrained_humanModels), a genome-scale metabolic model of Homo sapiens. It holds 104 reactions and 13 genes.

1. HMR_7501
   chondroitin sulfate A (GalNAc4S-GlcA) proteoglycan + H2O => [protein]-L-serine + chondroitin sulfate A (GalNAc4S-GlcA), free chain  (lysosome)

2. (No1)
   chondroitin sulfate A (GalNAc4S-GlcA), free chain [lysosome] + H2O [lysosome] + 3.0799e-06 prot_P15848 [extracellular] => chondroitin sulfate A (GalNAc4S-GlcA), degradation product 1 [lysosome] + H+ [lysosome] + sulfate [lysosome]
   Genes: ARSB

3. (arm)
   chondroitin sulfate A (GalNAc4S-GlcA), degradation product 1 + H2O => pmet_HMR_7504  (lysosome)
   Genes: HEXB or HEXD or HEXA

4. (No1)
   2.0032e-07 prot_P07686 [extracellular] + pmet_HMR_7504 [lysosome] => chondroitin sulfate A (GalNAc4S-GlcA), degradation product 2 [lysosome] + N-acetylgalactosamine [lysosome]
   Genes: HEXB

5. (No1)
   chondroitin sulfate A (GalNAc4S-GlcA), degradation product 2 [lysosome] + H2O [lysosome] + 1.0064e-06 prot_P08236 [extracellular] => chondroitin sulfate A (GalNAc4S-GlcA), degradation product 3 [lysosome] + glucuronate [lysosome]
   Genes: GUSB

6. (No1)
   chondroitin sulfate A (GalNAc4S-GlcA), degradation product 3 [lysosome] + H2O [lysosome] + 3.0799e-06 prot_P15848 [extracellular] => chondroitin sulfate A (GalNAc4S-GlcA), degradation product 4 [lysosome] + H+ [lysosome] + sulfate [lysosome]
   Genes: ARSB

7. (arm)
   chondroitin sulfate A (GalNAc4S-GlcA), degradation product 4 + H2O => pmet_HMR_7507  (lysosome)
   Genes: HEXB or HYAL2 or HEXD or HYAL3 or HEXA

8. (No1)
   2.0032e-07 prot_P07686 [extracellular] + pmet_HMR_7507 [lysosome] => chondroitin sulfate A (GalNAc4S-GlcA), degradation product 5 [lysosome] + N-acetylgalactosamine [lysosome]
   Genes: HEXB

9. (No2)
   2.0966e-06 prot_Q12891 [extracellular] + pmet_HMR_7507 [lysosome] => chondroitin sulfate A (GalNAc4S-GlcA), degradation product 5 [lysosome] + N-acetylgalactosamine [lysosome]
   Genes: HYAL2

10. (No3)
   2.0032e-07 prot_Q8WVB3 [extracellular] + pmet_HMR_7507 [lysosome] => chondroitin sulfate A (GalNAc4S-GlcA), degradation product 5 [lysosome] + N-acetylgalactosamine [lysosome]
   Genes: HEXD

11. (No4)
   2.0966e-06 prot_O43820 [extracellular] + pmet_HMR_7507 [lysosome] => chondroitin sulfate A (GalNAc4S-GlcA), degradation product 5 [lysosome] + N-acetylgalactosamine [lysosome]
   Genes: HYAL3

12. (No5)
   2.0032e-07 prot_P06865 [extracellular] + pmet_HMR_7507 [lysosome] => chondroitin sulfate A (GalNAc4S-GlcA), degradation product 5 [lysosome] + N-acetylgalactosamine [lysosome]
   Genes: HEXA

13. (No2)
   2.0032e-07 prot_Q8WVB3 [extracellular] + pmet_HMR_7504 [lysosome] => chondroitin sulfate A (GalNAc4S-GlcA), degradation product 2 [lysosome] + N-acetylgalactosamine [lysosome]
   Genes: HEXD

14. (No3)
   2.0032e-07 prot_P06865 [extracellular] + pmet_HMR_7504 [lysosome] => chondroitin sulfate A (GalNAc4S-GlcA), degradation product 2 [lysosome] + N-acetylgalactosamine [lysosome]
   Genes: HEXA

15. (arm)
   chondroitin sulfate A (GalNAc4S-GlcA), free chain + 2 H2O => pmet_HMR_7503  (lysosome)
   Genes: HEXB or HYAL2 or HEXD or HYAL3 or HEXA

16. (No1)
   2.0032e-07 prot_P07686 [extracellular] + pmet_HMR_7503 [lysosome] => chondroitin sulfate A (GalNAc4S-GlcA), degradation product 2 [lysosome] + H+ [lysosome] + N-acetylgalactosamine [lysosome] + sulfate [lysosome]
   Genes: HEXB

17. (No2)
   pmet_HMR_7503 [lysosome] + 2.0966e-06 prot_Q12891 [extracellular] => chondroitin sulfate A (GalNAc4S-GlcA), degradation product 2 [lysosome] + H+ [lysosome] + N-acetylgalactosamine [lysosome] + sulfate [lysosome]
   Genes: HYAL2

18. (No3)
   2.0032e-07 prot_Q8WVB3 [extracellular] + pmet_HMR_7503 [lysosome] => chondroitin sulfate A (GalNAc4S-GlcA), degradation product 2 [lysosome] + H+ [lysosome] + N-acetylgalactosamine [lysosome] + sulfate [lysosome]
   Genes: HEXD

19. (No4)
   pmet_HMR_7503 [lysosome] + 2.0966e-06 prot_O43820 [extracellular] => chondroitin sulfate A (GalNAc4S-GlcA), degradation product 2 [lysosome] + H+ [lysosome] + N-acetylgalactosamine [lysosome] + sulfate [lysosome]
   Genes: HYAL3

20. (No5)
   2.0032e-07 prot_P06865 [extracellular] + pmet_HMR_7503 [lysosome] => chondroitin sulfate A (GalNAc4S-GlcA), degradation product 2 [lysosome] + H+ [lysosome] + N-acetylgalactosamine [lysosome] + sulfate [lysosome]
   Genes: HEXA

21. HMR_7513
   chondroitin sulfate B - dermatan sulfate (IdoA2S-GalNAc4S) proteoglycan + H2O => [protein]-L-serine + chondroitin sulfate B - dermatan sulfate (IdoA2S-GalNAc4S), free chain  (lysosome)

22. (No1)
   chondroitin sulfate B - dermatan sulfate (IdoA2S-GalNAc4S), free chain [lysosome] + H2O [lysosome] + 3.0799e-06 prot_P15848 [extracellular] => chondroitin sulfate B - dermatan sulfate (IdoA2S-GalNAc4S), degradation product 1 [lysosome] + H+ [lysosome] + sulfate [lysosome]
   Genes: ARSB

23. (arm)
   chondroitin sulfate B - dermatan sulfate (IdoA2S-GalNAc4S), degradation product 1 + H2O => pmet_HMR_7516  (lysosome)
   Genes: HEXB or HEXD or HEXA

24. (No1)
   2.0032e-07 prot_P07686 [extracellular] + pmet_HMR_7516 [lysosome] => chondroitin sulfate B - dermatan sulfate (IdoA2S-GalNAc4S), degradation product 2 [lysosome] + N-acetylgalactosamine [lysosome]
   Genes: HEXB

25. (No1)
   chondroitin sulfate B - dermatan sulfate (IdoA2S-GalNAc4S), degradation product 2 [lysosome] + H2O [lysosome] + 1.2569e-06 prot_P22304 [extracellular] => chondroitin sulfate B - dermatan sulfate (IdoA2S-GalNAc4S), degradation product 3 [lysosome] + H+ [lysosome] + sulfate [lysosome]
   Genes: IDS

26. (No1)
   chondroitin sulfate B - dermatan sulfate (IdoA2S-GalNAc4S), degradation product 3 [lysosome] + H2O [lysosome] + 0.00033467 prot_P35475 [extracellular] => chondroitin sulfate A (GalNAc4S-GlcA), degradation product 3 [lysosome] + L-iduronic acid [lysosome]
   Genes: IDUA

27. (No2)
   2.0032e-07 prot_Q8WVB3 [extracellular] + pmet_HMR_7516 [lysosome] => chondroitin sulfate B - dermatan sulfate (IdoA2S-GalNAc4S), degradation product 2 [lysosome] + N-acetylgalactosamine [lysosome]
   Genes: HEXD

28. (No3)
   2.0032e-07 prot_P06865 [extracellular] + pmet_HMR_7516 [lysosome] => chondroitin sulfate B - dermatan sulfate (IdoA2S-GalNAc4S), degradation product 2 [lysosome] + N-acetylgalactosamine [lysosome]
   Genes: HEXA

29. (arm)
   chondroitin sulfate B - dermatan sulfate (IdoA2S-GalNAc4S), free chain + 2 H2O => pmet_HMR_7515  (lysosome)
   Genes: HEXB or HYAL2 or HEXD or HYAL3 or HEXA

30. (No1)
   2.0032e-07 prot_P07686 [extracellular] + pmet_HMR_7515 [lysosome] => chondroitin sulfate B - dermatan sulfate (IdoA2S-GalNAc4S), degradation product 2 [lysosome] + H+ [lysosome] + N-acetylgalactosamine [lysosome] + sulfate [lysosome]
   Genes: HEXB

31. (No2)
   2.0966e-06 prot_Q12891 [extracellular] + pmet_HMR_7515 [lysosome] => chondroitin sulfate B - dermatan sulfate (IdoA2S-GalNAc4S), degradation product 2 [lysosome] + H+ [lysosome] + N-acetylgalactosamine [lysosome] + sulfate [lysosome]
   Genes: HYAL2

32. (No3)
   2.0032e-07 prot_Q8WVB3 [extracellular] + pmet_HMR_7515 [lysosome] => chondroitin sulfate B - dermatan sulfate (IdoA2S-GalNAc4S), degradation product 2 [lysosome] + H+ [lysosome] + N-acetylgalactosamine [lysosome] + sulfate [lysosome]
   Genes: HEXD

33. (No4)
   2.0966e-06 prot_O43820 [extracellular] + pmet_HMR_7515 [lysosome] => chondroitin sulfate B - dermatan sulfate (IdoA2S-GalNAc4S), degradation product 2 [lysosome] + H+ [lysosome] + N-acetylgalactosamine [lysosome] + sulfate [lysosome]
   Genes: HYAL3

34. (No5)
   2.0032e-07 prot_P06865 [extracellular] + pmet_HMR_7515 [lysosome] => chondroitin sulfate B - dermatan sulfate (IdoA2S-GalNAc4S), degradation product 2 [lysosome] + H+ [lysosome] + N-acetylgalactosamine [lysosome] + sulfate [lysosome]
   Genes: HEXA

35. HMR_7525
   chondroitin sulfate C (GalNAc6S-GlcA) proteoglycan + H2O => [protein]-L-serine + chondroitin sulfate C (GalNAc6S-GlcA), free chain  (lysosome)

36. (No1)
   chondroitin sulfate C (GalNAc6S-GlcA), free chain [lysosome] + H2O [lysosome] + 1.5632e-07 prot_P16278 [extracellular] + 1.5632e-07 prot_P10619 [extracellular] + 1.5632e-07 prot_Q99519 [extracellular] + 1.5632e-07 prot_P34059 [extracellular] => chondroitin sulfate C (GalNAc6S-GlcA), degradation product 1 [lysosome] + H+ [lysosome] + sulfate [lysosome]
   Genes: CTSA and GALNS and GLB1 and NEU1

37. (arm)
   chondroitin sulfate C (GalNAc6S-GlcA), degradation product 1 + H2O => pmet_HMR_7528  (lysosome)
   Genes: HEXB or HEXD or HEXA

38. (No1)
   2.0032e-07 prot_P07686 [extracellular] + pmet_HMR_7528 [lysosome] => chondroitin sulfate C (GalNAc6S-GlcA), degradation product 2 [lysosome] + N-acetylgalactosamine [lysosome]
   Genes: HEXB

39. (No1)
   chondroitin sulfate C (GalNAc6S-GlcA), degradation product 2 [lysosome] + H2O [lysosome] + 1.0064e-06 prot_P08236 [extracellular] => chondroitin sulfate C (GalNAc6S-GlcA), degradation product 3 [lysosome] + glucuronate [lysosome]
   Genes: GUSB

40. (No1)
   chondroitin sulfate C (GalNAc6S-GlcA), degradation product 3 [lysosome] + H2O [lysosome] + 1.5632e-07 prot_P16278 [extracellular] + 1.5632e-07 prot_P10619 [extracellular] + 1.5632e-07 prot_Q99519 [extracellular] + 1.5632e-07 prot_P34059 [extracellular] => chondroitin sulfate C (GalNAc6S-GlcA), degradation product 4 [lysosome] + H+ [lysosome] + sulfate [lysosome]
   Genes: CTSA and GALNS and GLB1 and NEU1

41. (arm)
   chondroitin sulfate C (GalNAc6S-GlcA), degradation product 4 + H2O => pmet_HMR_7532  (lysosome)
   Genes: HEXB or HEXD or HEXA

42. (No1)
   2.0032e-07 prot_P07686 [extracellular] + pmet_HMR_7532 [lysosome] => chondroitin sulfate C (GalNAc6S-GlcA), degradation product 5 [lysosome] + N-acetylgalactosamine [lysosome]
   Genes: HEXB

43. (No2)
   2.0032e-07 prot_Q8WVB3 [extracellular] + pmet_HMR_7532 [lysosome] => chondroitin sulfate C (GalNAc6S-GlcA), degradation product 5 [lysosome] + N-acetylgalactosamine [lysosome]
   Genes: HEXD

44. (No3)
   2.0032e-07 prot_P06865 [extracellular] + pmet_HMR_7532 [lysosome] => chondroitin sulfate C (GalNAc6S-GlcA), degradation product 5 [lysosome] + N-acetylgalactosamine [lysosome]
   Genes: HEXA

45. (arm)
   chondroitin sulfate C (GalNAc6S-GlcA), degradation product 3 + 2 H2O => pmet_HMR_7531  (lysosome)
   Genes: HEXB or HEXD or HEXA

46. (No1)
   2.0032e-07 prot_P07686 [extracellular] + pmet_HMR_7531 [lysosome] => chondroitin sulfate C (GalNAc6S-GlcA), degradation product 5 [lysosome] + H+ [lysosome] + N-acetylgalactosamine [lysosome] + sulfate [lysosome]
   Genes: HEXB

47. (No2)
   2.0032e-07 prot_Q8WVB3 [extracellular] + pmet_HMR_7531 [lysosome] => chondroitin sulfate C (GalNAc6S-GlcA), degradation product 5 [lysosome] + H+ [lysosome] + N-acetylgalactosamine [lysosome] + sulfate [lysosome]
   Genes: HEXD

48. (No3)
   2.0032e-07 prot_P06865 [extracellular] + pmet_HMR_7531 [lysosome] => chondroitin sulfate C (GalNAc6S-GlcA), degradation product 5 [lysosome] + H+ [lysosome] + N-acetylgalactosamine [lysosome] + sulfate [lysosome]
   Genes: HEXA

49. (No2)
   2.0032e-07 prot_Q8WVB3 [extracellular] + pmet_HMR_7528 [lysosome] => chondroitin sulfate C (GalNAc6S-GlcA), degradation product 2 [lysosome] + N-acetylgalactosamine [lysosome]
   Genes: HEXD

50. (No3)
   2.0032e-07 prot_P06865 [extracellular] + pmet_HMR_7528 [lysosome] => chondroitin sulfate C (GalNAc6S-GlcA), degradation product 2 [lysosome] + N-acetylgalactosamine [lysosome]
   Genes: HEXA

51. (arm)
   chondroitin sulfate C (GalNAc6S-GlcA), free chain + 2 H2O => pmet_HMR_7527  (lysosome)
   Genes: HEXB or HEXD or HEXA

52. (No1)
   2.0032e-07 prot_P07686 [extracellular] + pmet_HMR_7527 [lysosome] => chondroitin sulfate C (GalNAc6S-GlcA), degradation product 2 [lysosome] + H+ [lysosome] + N-acetylgalactosamine [lysosome] + sulfate [lysosome]
   Genes: HEXB

53. (No2)
   2.0032e-07 prot_Q8WVB3 [extracellular] + pmet_HMR_7527 [lysosome] => chondroitin sulfate C (GalNAc6S-GlcA), degradation product 2 [lysosome] + H+ [lysosome] + N-acetylgalactosamine [lysosome] + sulfate [lysosome]
   Genes: HEXD

54. (No3)
   2.0032e-07 prot_P06865 [extracellular] + pmet_HMR_7527 [lysosome] => chondroitin sulfate C (GalNAc6S-GlcA), degradation product 2 [lysosome] + H+ [lysosome] + N-acetylgalactosamine [lysosome] + sulfate [lysosome]
   Genes: HEXA

55. HMR_7541
   chondroitin sulfate D (GlcNAc6S-GlcA2S) proteoglycan + H2O => [protein]-L-serine + chondroitin sulfate D (GlcNAc6S-GlcA2S), free chain  (lysosome)

56. (No1)
   chondroitin sulfate D (GlcNAc6S-GlcA2S), free chain [lysosome] + H2O [lysosome] + 1.5632e-07 prot_P16278 [extracellular] + 1.5632e-07 prot_P10619 [extracellular] + 1.5632e-07 prot_Q99519 [extracellular] + 1.5632e-07 prot_P34059 [extracellular] => chondroitin sulfate D (GlcNAc6S-GlcA2S), degradation product 1 [lysosome] + H+ [lysosome] + sulfate [lysosome]
   Genes: CTSA and GALNS and GLB1 and NEU1

57. (arm)
   chondroitin sulfate D (GlcNAc6S-GlcA2S), degradation product 1 + H2O => pmet_HMR_7544  (lysosome)
   Genes: HEXB or HEXD or HEXA

58. (No1)
   2.0032e-07 prot_P07686 [extracellular] + pmet_HMR_7544 [lysosome] => chondroitin sulfate D (GlcNAc6S-GlcA2S), degradation product 2 [lysosome] + N-acetylgalactosamine [lysosome]
   Genes: HEXB

59. HMR_7545
   chondroitin sulfate D (GlcNAc6S-GlcA2S), degradation product 2 + H2O => chondroitin sulfate D (GlcNAc6S-GlcA2S), degradation product 3 + H+ + sulfate  (lysosome)

60. (No1)
   chondroitin sulfate D (GlcNAc6S-GlcA2S), degradation product 3 [lysosome] + H2O [lysosome] + 1.0064e-06 prot_P08236 [extracellular] => chondroitin sulfate D (GlcNAc6S-GlcA2S), degradation product 4 [lysosome] + glucuronate [lysosome]
   Genes: GUSB

61. (No1)
   chondroitin sulfate D (GlcNAc6S-GlcA2S), degradation product 4 [lysosome] + H2O [lysosome] + 1.5632e-07 prot_P16278 [extracellular] + 1.5632e-07 prot_P10619 [extracellular] + 1.5632e-07 prot_Q99519 [extracellular] + 1.5632e-07 prot_P34059 [extracellular] => chondroitin sulfate D (GlcNAc6S-GlcA2S), degradation product 5 [lysosome] + H+ [lysosome] + sulfate [lysosome]
   Genes: CTSA and GALNS and GLB1 and NEU1

62. (arm)
   chondroitin sulfate D (GlcNAc6S-GlcA2S), degradation product 5 + H2O => pmet_HMR_7549  (lysosome)
   Genes: HEXB or HEXD or HEXA

63. (No1)
   2.0032e-07 prot_P07686 [extracellular] + pmet_HMR_7549 [lysosome] => chondroitin sulfate D (GlcNAc6S-GlcA2S), degradation product 6 [lysosome] + N-acetylgalactosamine [lysosome]
   Genes: HEXB

64. (No2)
   2.0032e-07 prot_Q8WVB3 [extracellular] + pmet_HMR_7549 [lysosome] => chondroitin sulfate D (GlcNAc6S-GlcA2S), degradation product 6 [lysosome] + N-acetylgalactosamine [lysosome]
   Genes: HEXD

65. (No3)
   2.0032e-07 prot_P06865 [extracellular] + pmet_HMR_7549 [lysosome] => chondroitin sulfate D (GlcNAc6S-GlcA2S), degradation product 6 [lysosome] + N-acetylgalactosamine [lysosome]
   Genes: HEXA

66. (arm)
   chondroitin sulfate D (GlcNAc6S-GlcA2S), degradation product 4 + 2 H2O => pmet_HMR_7548  (lysosome)
   Genes: HEXB or HEXD or HEXA

67. (No1)
   2.0032e-07 prot_P07686 [extracellular] + pmet_HMR_7548 [lysosome] => chondroitin sulfate D (GlcNAc6S-GlcA2S), degradation product 6 [lysosome] + H+ [lysosome] + N-acetylgalactosamine [lysosome] + sulfate [lysosome]
   Genes: HEXB

68. (No2)
   2.0032e-07 prot_Q8WVB3 [extracellular] + pmet_HMR_7548 [lysosome] => chondroitin sulfate D (GlcNAc6S-GlcA2S), degradation product 6 [lysosome] + H+ [lysosome] + N-acetylgalactosamine [lysosome] + sulfate [lysosome]
   Genes: HEXD

69. (No3)
   2.0032e-07 prot_P06865 [extracellular] + pmet_HMR_7548 [lysosome] => chondroitin sulfate D (GlcNAc6S-GlcA2S), degradation product 6 [lysosome] + H+ [lysosome] + N-acetylgalactosamine [lysosome] + sulfate [lysosome]
   Genes: HEXA

70. (No2)
   2.0032e-07 prot_Q8WVB3 [extracellular] + pmet_HMR_7544 [lysosome] => chondroitin sulfate D (GlcNAc6S-GlcA2S), degradation product 2 [lysosome] + N-acetylgalactosamine [lysosome]
   Genes: HEXD

71. (No3)
   2.0032e-07 prot_P06865 [extracellular] + pmet_HMR_7544 [lysosome] => chondroitin sulfate D (GlcNAc6S-GlcA2S), degradation product 2 [lysosome] + N-acetylgalactosamine [lysosome]
   Genes: HEXA

72. (arm)
   chondroitin sulfate D (GlcNAc6S-GlcA2S), free chain + 2 H2O => pmet_HMR_7543  (lysosome)
   Genes: HEXB or HEXD or HEXA

73. (No1)
   2.0032e-07 prot_P07686 [extracellular] + pmet_HMR_7543 [lysosome] => chondroitin sulfate D (GlcNAc6S-GlcA2S), degradation product 2 [lysosome] + H+ [lysosome] + N-acetylgalactosamine [lysosome] + sulfate [lysosome]
   Genes: HEXB

74. (No2)
   2.0032e-07 prot_Q8WVB3 [extracellular] + pmet_HMR_7543 [lysosome] => chondroitin sulfate D (GlcNAc6S-GlcA2S), degradation product 2 [lysosome] + H+ [lysosome] + N-acetylgalactosamine [lysosome] + sulfate [lysosome]
   Genes: HEXD

75. (No3)
   2.0032e-07 prot_P06865 [extracellular] + pmet_HMR_7543 [lysosome] => chondroitin sulfate D (GlcNAc6S-GlcA2S), degradation product 2 [lysosome] + H+ [lysosome] + N-acetylgalactosamine [lysosome] + sulfate [lysosome]
   Genes: HEXA

76. HMR_7557
   chondroitin sulfate E (GalNAc4,6diS-GlcA) proteoglycan + H2O => [protein]-L-serine + chondroitin sulfate E (GalNAc4,6diS-GlcA), free chain  (lysosome)

77. (No1)
   chondroitin sulfate E (GalNAc4,6diS-GlcA), free chain [lysosome] + H2O [lysosome] + 3.0799e-06 prot_P15848 [extracellular] => chondroitin sulfate E (GalNAc4,6diS-GlcA), degradation product 1 [lysosome] + H+ [lysosome] + sulfate [lysosome]
   Genes: ARSB

78. (No1)
   chondroitin sulfate E (GalNAc4,6diS-GlcA), degradation product 1 [lysosome] + H2O [lysosome] + 1.5632e-07 prot_P16278 [extracellular] + 1.5632e-07 prot_P10619 [extracellular] + 1.5632e-07 prot_Q99519 [extracellular] + 1.5632e-07 prot_P34059 [extracellular] => chondroitin sulfate E (GalNAc4,6diS-GlcA), degradation product 2 [lysosome] + H+ [lysosome] + sulfate [lysosome]
   Genes: CTSA and GALNS and GLB1 and NEU1

79. (arm)
   chondroitin sulfate E (GalNAc4,6diS-GlcA), degradation product 2 + H2O => pmet_HMR_7561  (lysosome)
   Genes: HEXB or HEXD or HEXA

80. (No1)
   2.0032e-07 prot_P07686 [extracellular] + pmet_HMR_7561 [lysosome] => chondroitin sulfate E (GalNAc4,6diS-GlcA), degradation product 3 [lysosome] + N-acetylgalactosamine [lysosome]
   Genes: HEXB

81. (No1)
   chondroitin sulfate E (GalNAc4,6diS-GlcA), degradation product 3 [lysosome] + H2O [lysosome] + 1.0064e-06 prot_P08236 [extracellular] => chondroitin sulfate E (GalNAc4,6diS-GlcA), degradation product 4 [lysosome] + glucuronate [lysosome]
   Genes: GUSB

82. (arm)
   chondroitin sulfate E (GalNAc4,6diS-GlcA), degradation product 4 + 3 H2O => pmet_HMR_7563  (lysosome)
   Genes: HEXB or HEXD or HEXA

83. (No1)
   2.0032e-07 prot_P07686 [extracellular] + pmet_HMR_7563 [lysosome] => chondroitin sulfate E (GalNAc4,6diS-GlcA), degradation product 7 [lysosome] + 2 H+ [lysosome] + N-acetylgalactosamine [lysosome] + 2 sulfate [lysosome]
   Genes: HEXB

84. (No2)
   2.0032e-07 prot_Q8WVB3 [extracellular] + pmet_HMR_7563 [lysosome] => chondroitin sulfate E (GalNAc4,6diS-GlcA), degradation product 7 [lysosome] + 2 H+ [lysosome] + N-acetylgalactosamine [lysosome] + 2 sulfate [lysosome]
   Genes: HEXD

85. (No3)
   2.0032e-07 prot_P06865 [extracellular] + pmet_HMR_7563 [lysosome] => chondroitin sulfate E (GalNAc4,6diS-GlcA), degradation product 7 [lysosome] + 2 H+ [lysosome] + N-acetylgalactosamine [lysosome] + 2 sulfate [lysosome]
   Genes: HEXA

86. (No1)
   chondroitin sulfate E (GalNAc4,6diS-GlcA), degradation product 4 [lysosome] + H2O [lysosome] + 3.0799e-06 prot_P15848 [extracellular] => chondroitin sulfate E (GalNAc4,6diS-GlcA), degradation product 5 [lysosome] + H+ [lysosome] + sulfate [lysosome]
   Genes: ARSB

87. (arm)
   chondroitin sulfate E (GalNAc4,6diS-GlcA), degradation product 5 + H2O => pmet_HMR_7565  (lysosome)
   Genes: CTSA or HYAL2 or GALNS or GLB1 or HYAL3

88. (No1)
   1.5632e-07 prot_P10619 [extracellular] + pmet_HMR_7565 [lysosome] => chondroitin sulfate E (GalNAc4,6diS-GlcA), degradation product 6 [lysosome] + H+ [lysosome] + sulfate [lysosome]
   Genes: CTSA

89. (arm)
   chondroitin sulfate E (GalNAc4,6diS-GlcA), degradation product 6 + H2O => pmet_HMR_7566  (lysosome)
   Genes: HEXB or HEXD or HEXA

90. (No1)
   2.0032e-07 prot_P07686 [extracellular] + pmet_HMR_7566 [lysosome] => chondroitin sulfate E (GalNAc4,6diS-GlcA), degradation product 7 [lysosome] + N-acetylgalactosamine [lysosome]
   Genes: HEXB

91. (No2)
   2.0032e-07 prot_Q8WVB3 [extracellular] + pmet_HMR_7566 [lysosome] => chondroitin sulfate E (GalNAc4,6diS-GlcA), degradation product 7 [lysosome] + N-acetylgalactosamine [lysosome]
   Genes: HEXD

92. (No3)
   2.0032e-07 prot_P06865 [extracellular] + pmet_HMR_7566 [lysosome] => chondroitin sulfate E (GalNAc4,6diS-GlcA), degradation product 7 [lysosome] + N-acetylgalactosamine [lysosome]
   Genes: HEXA

93. (No2)
   2.0966e-06 prot_Q12891 [extracellular] + pmet_HMR_7565 [lysosome] => chondroitin sulfate E (GalNAc4,6diS-GlcA), degradation product 6 [lysosome] + H+ [lysosome] + sulfate [lysosome]
   Genes: HYAL2

94. (No3)
   5.1824e-05 prot_P34059 [extracellular] + pmet_HMR_7565 [lysosome] => chondroitin sulfate E (GalNAc4,6diS-GlcA), degradation product 6 [lysosome] + H+ [lysosome] + sulfate [lysosome]
   Genes: GALNS

95. (No4)
   1.9069e-06 prot_P16278 [extracellular] + pmet_HMR_7565 [lysosome] => chondroitin sulfate E (GalNAc4,6diS-GlcA), degradation product 6 [lysosome] + H+ [lysosome] + sulfate [lysosome]
   Genes: GLB1

96. (No5)
   2.0966e-06 prot_O43820 [extracellular] + pmet_HMR_7565 [lysosome] => chondroitin sulfate E (GalNAc4,6diS-GlcA), degradation product 6 [lysosome] + H+ [lysosome] + sulfate [lysosome]
   Genes: HYAL3

97. (No2)
   2.0032e-07 prot_Q8WVB3 [extracellular] + pmet_HMR_7561 [lysosome] => chondroitin sulfate E (GalNAc4,6diS-GlcA), degradation product 3 [lysosome] + N-acetylgalactosamine [lysosome]
   Genes: HEXD

98. (No3)
   2.0032e-07 prot_P06865 [extracellular] + pmet_HMR_7561 [lysosome] => chondroitin sulfate E (GalNAc4,6diS-GlcA), degradation product 3 [lysosome] + N-acetylgalactosamine [lysosome]
   Genes: HEXA

99. (arm)
   chondroitin sulfate E (GalNAc4,6diS-GlcA), free chain + 3 H2O => pmet_HMR_7559  (lysosome)
   Genes: HEXB or HYAL2 or HEXD or HYAL3 or HEXA

100. (No1)
   2.0032e-07 prot_P07686 [extracellular] + pmet_HMR_7559 [lysosome] => chondroitin sulfate E (GalNAc4,6diS-GlcA), degradation product 3 [lysosome] + 2 H+ [lysosome] + N-acetylgalactosamine [lysosome] + 2 sulfate [lysosome]
   Genes: HEXB

101. (No2)
   2.0966e-06 prot_Q12891 [extracellular] + pmet_HMR_7559 [lysosome] => chondroitin sulfate E (GalNAc4,6diS-GlcA), degradation product 3 [lysosome] + 2 H+ [lysosome] + N-acetylgalactosamine [lysosome] + 2 sulfate [lysosome]
   Genes: HYAL2

102. (No3)
   2.0032e-07 prot_Q8WVB3 [extracellular] + pmet_HMR_7559 [lysosome] => chondroitin sulfate E (GalNAc4,6diS-GlcA), degradation product 3 [lysosome] + 2 H+ [lysosome] + N-acetylgalactosamine [lysosome] + 2 sulfate [lysosome]
   Genes: HEXD

103. (No4)
   2.0966e-06 prot_O43820 [extracellular] + pmet_HMR_7559 [lysosome] => chondroitin sulfate E (GalNAc4,6diS-GlcA), degradation product 3 [lysosome] + 2 H+ [lysosome] + N-acetylgalactosamine [lysosome] + 2 sulfate [lysosome]
   Genes: HYAL3

104. (No5)
   2.0032e-07 prot_P06865 [extracellular] + pmet_HMR_7559 [lysosome] => chondroitin sulfate E (GalNAc4,6diS-GlcA), degradation product 3 [lysosome] + 2 H+ [lysosome] + N-acetylgalactosamine [lysosome] + 2 sulfate [lysosome]
   Genes: HEXA